Peptidoglycan biosynthesis in Ligilactobacillus saerimneri DSM 16049
Subsystem of Lactobacillus saerimneri DSM 16049 (Tjmoutinho/Lactobacillus), a genome-scale metabolic model of Ligilactobacillus saerimneri DSM 16049. It holds 7 reactions and 4 genes.
The model file names no subsystems; reactions are grouped by the subsystem or pathway that their identifiers have in BiGG, VMH, KEGG or MetaCyc, so a group may be only a fragment of its pathway.

1. UDP-N-acetylmuramoyl-L-alanyl-D-glutamate:L-lysine gamma-ligase (ADP-forming) (rxn02009_c), EC 6.3.2.7
   ATP + L-Lysine + UDP-N-acetylmuramoyl-L-alanyl-D-glutamate ⇌ ADP + Phosphate + H+ + UDP-N-acetylmuramoyl-L-alanyl-D-glutamyl-L-lysine  (cytosol)
   Genes: 1122153_._4_._peg_._1289

2. Undecaprenyl-diphosphate phosphohydrolase (rxn03901_c), EC 3.6.1.27
   H2O + Bactoprenyl diphosphate → Phosphate + 2 H+ + Undecaprenylphosphate  (cytosol)

3. UDPMurAc(oyl-L-Ala-D-gamma-Glu-L-Lys-D-Ala-D-Ala):undecaprenyl-phosphate phospho-N-acetylmuramoyl-pentapeptide-transferase (rxn03903_c), EC 2.7.8.13
   Undecaprenylphosphate + UDPMurAc(oyl-L-Ala-D-gamma-Glu-L-Lys-D-Ala-D-Ala) ⇌ UMP + MurAc(oyl-L-Ala-D-gamma-Glu-L-Lys-D-Ala-D-Ala)-diphospho- undecaprenol  (cytosol)
   Genes: 1122153_._4_._peg_._484

4. UDP-N-acetylmuramoyl-L-alanyl-gamma-D-glutamyl-meso-2,6-diaminopimeloyl-D-alanyl-D-alanine:undecaprenyl-phosphate phospho-N-acetylmuramoyl-pentapeptide-transferase (rxn03904_c), EC 2.7.8.13
   Undecaprenylphosphate + UDP-N-acetylmuramoyl-L-alanyl-D-glutamyl-6-carboxy-L-lysyl-D-alanyl- D-alanine ⇌ UMP + Undecaprenyl-diphospho-N-acetylmuramoyl-L-alanyl-D-glutamyl-meso-2-6-diaminopimeloyl-D-alanyl-D-alanine  (cytosol)
   Genes: 1122153_._4_._peg_._484

5. UDP-N-acetyl-D-glucosamine:undecaprenyl-diphospho-N-acetylmuramoyl-L-alanyl-gamma-D-glutamyl-meso-2,6-diaminopimeloyl-D-alanyl-D-alanine 4-beta-N-acetylglucosaminlytransferase (rxn03408_c), EC 2.4.1.227
   UDP-N-acetylglucosamine + Undecaprenyl-diphospho-N-acetylmuramoyl-L-alanyl-D-glutamyl-meso-2-6-diaminopimeloyl-D-alanyl-D-alanine ⇌ UDP + Undecaprenyl-diphospho-N-acetylmuramoyl--N-acetylglucosamine-L-ala-D-glu-meso-2-6-diaminopimeloyl-D-ala-D-ala  (cytosol)
   Genes: 1122153_._4_._peg_._482

6. UDP-N-acetyl-D-glucosamine:N-acetyl-alpha-D-muramyl(oyl-L-Ala-gamma-D-Glu-L-Lys-D-Ala-D-Ala)-diphosphoundecaprenol 4-beta-N-acetylglucosaminlytransferase (rxn03933_c), EC 2.4.1.227
   UDP-N-acetylglucosamine + MurAc(oyl-L-Ala-D-gamma-Glu-L-Lys-D-Ala-D-Ala)-diphospho- undecaprenol ⇌ UDP + Undecaprenyl-diphospho-N-acetylmuramoyl-(N-acetylglucosamine)-L-alanyl-gamma-D-glutamyl-L-lysyl-D-alanyl-D-alanine  (cytosol)
   Genes: 1122153_._4_._peg_._482

7. Undecaprenyl-diphospho-N-acetylmuramoyl-(N-acetylglucosamine)-L-alanyl-gamma-D-glutamyl-L-lysyl-D-alanyl-D-alanine:ammonia ligase (ADP-forming) (rxn03407_c), EC 6.3.5.-
   ATP + NH3 + Undecaprenyl-diphospho-N-acetylmuramoyl-(N-acetylglucosamine)-L-alanyl-gamma-D-glutamyl-L-lysyl-D-alanyl-D-alanine → ADP + Phosphate + H+ + Undecaprenyl-diphospho-N-acetylmuramoyl-(N-acetylglucosamine)-L-alanyl-D-isoglutaminyl-L-lysyl-D-alanyl-D-alanine  (cytosol)
   Genes: 1122153_._4_._peg_._96

Genes: 1122153_._4_._peg_._482, 1122153_._4_._peg_._484, 1122153_._4_._peg_._1289, 1122153_._4_._peg_._96